Bradyrhizobium_japonicum_USDA_110_SEED_model (yw595/SEED): MLST
Organism: Bradyrhizobium diazoefficiens USDA 110
4 reactions and 4 genes.

1. Acetyl-CoA:orthophosphate acetyltransferase (rxn00173), EC 2.3.1.8
   Phosphate + Acetyl-CoA + H+ ⇌ CoA + Acetylphosphate  (cytosol)
   Genes: peg.3457

2. ATP:(d)GMP phosphotransferase (rxn01509), EC 2.7.4.8
   ATP + dGMP ⇌ ADP + dGDP  (cytosol)
   Genes: (peg.1228) or (peg.4088)

3. ATP:(d)GMP phosphotransferase (rxn00239), EC 2.7.4.8
   ATP + GMP ⇌ ADP + GDP  (cytosol)
   Genes: (peg.1228) or (peg.4088)

4. D-Glyceraldehyde-3-phosphate ketol-isomerase (rxn00747), EC 5.3.1.1
   Glyceraldehyde3-phosphate ⇌ Glycerone-phosphate  (cytosol)
   Genes: peg.4807